Aminoacyl-tRNA biosynthesis in Rickettsia prowazekii str. Breinl
Subsystem of Path2Models BMID000000142830, a genome-scale metabolic model of Rickettsia prowazekii str. Breinl. It holds 22 reactions and 25 genes.
The model assigns no subsystems; reactions are grouped by the KEGG pathway of their KEGG reaction, so a group may be only a fragment of its pathway. Arrows are two-way because the pipeline did not curate directions.

- (6S)-5,6,7,8-tetrahydrofolate + N-formylmethionyl-tRNA(fMet) ⇌ 10-formyltetrahydrofolate(2-) + Met-tRNA(Met) in the intracellular. 10-Formyltetrahydrofolate:L-methionyl-tRNA N-formyltransferase (EC 2.1.2.9), encoded by H375_4110.
- H(+) + diphosphate(3-) + AMP + Met-tRNA(Met) ⇌ ATP + L-methionine zwitterion + tRNA(Met) in the intracellular. L-Methionine:tRNAMet ligase (AMP-forming) (EC 6.1.1.10), encoded by H375_8490.
- H(+) + ATP + L-cysteine zwitterion + tRNA(Cys) ⇌ diphosphate(3-) + AMP + L-cysteinyl-tRNA(Cys) in the intracellular. L-Cysteine:tRNA(Cys) ligase (AMP-forming) (EC 6.1.1.16), encoded by H375_5460.
- ATP + L-glutamate + tRNA(Glu) ⇌ diphosphate(3-) + AMP + L-glutamyl-tRNA(Glu) in the intracellular. L-glutamate:tRNA(Glu) ligase (AMP-forming) (EC 6.1.1.17, 6.1.1.24), encoded by H375_2860 or H375_9100.
- H2O + ATP + L-glutamine zwitterion + L-glutamyl-tRNA(Glu) ⇌ 2 H(+) + ADP + L-glutamate + Gln-tRNA(Gln) + phosphate in the intracellular. Glu-tRNA(Gln):L-glutamine amido-ligase(ADP-forming) (EC 6.3.5.7), encoded by H375_4740 or H375_4750 or H375_4760.
- H2O + ATP + L-glutamine zwitterion + L-aspartyl-tRNA(Asn) ⇌ 2 H(+) + ADP + L-glutamate + Asn-tRNA(Asn) + phosphate in the intracellular. Asp-tRNA(Asn):L-glutamine amido-ligase (ADP-forming) (EC 6.3.5.6), encoded by H375_4740 or H375_4750 or H375_4760.
- H(+) + diphosphate(3-) + AMP + L-isoleucyl-tRNA(Ile) ⇌ L-isoleucine zwitterion + ATP + tRNA(Ile) in the intracellular. L-Isoleucine:tRNA(Ile) ligase (AMP-forming) (EC 6.1.1.5), encoded by H375_9180.
- H(+) + diphosphate(3-) + AMP + L-histidyl-tRNA(His) ⇌ L-histidine zwitterion + ATP + tRNA(His) in the intracellular. L-Histidine:tRNA(His) ligase (AMP-forming) (EC 6.1.1.21), encoded by H375_3060.
- H(+) + diphosphate(3-) + AMP + L-phenylalanyl-tRNA(Phe) ⇌ ATP + tRNA(Phe) + L-phenylalanine in the intracellular. L-Phenylalanine:tRNA(Ala) ligase (AMP-forming) (EC 6.1.1.20), encoded by H375_1910 or H375_1920.
- 2 H(+) + diphosphate(3-) + AMP + Arg-tRNA(Arg) ⇌ ATP + L-argininium(1+) + tRNA(Arg) in the intracellular. L-Arginine:tRNA(Arg) ligase (AMP-forming) (EC 6.1.1.19), encoded by H375_5650.
- H(+) + diphosphate(3-) + AMP + glycyl-tRNA(Gly) ⇌ glycine + ATP + tRNA(Gly) in the intracellular. glycine:tRNA(Gly) ligase (AMP-forming) (EC 6.1.1.14), encoded by H375_6670 or H375_6680.
- ATP + L-aspartate(1-) + tRNA(Asp) ⇌ diphosphate(3-) + AMP + L-aspartyl-tRNA(Asn) in the intracellular. L-Aspartate:tRNA(Asp) ligase (AMP-forming) (EC 6.1.1.12, 6.1.1.23), encoded by H375_4840.
- H(+) + diphosphate(3-) + AMP + L-seryl-tRNA(Ser) ⇌ ATP + L-serine + tRNA(Ser) in the intracellular. L-Serine:tRNA(Ser) ligase (AMP-forming) (EC 6.1.1.11), encoded by H375_7390.
- H(+) + ATP + L-serine + tRNA(Sec) ⇌ diphosphate(3-) + AMP + L-seryl-tRNA(Sec) in the intracellular. L-serine:tRNASec ligase (AMP-forming) (EC 6.1.1.11), encoded by H375_7390.
- H(+) + diphosphate(3-) + AMP + L-valyl-tRNA(Val) ⇌ L-valine zwitterion + ATP + tRNA(Val) in the intracellular. L-Valine:tRNAVal ligase (AMP-forming) (EC 6.1.1.9), encoded by H375_8450.
- H(+) + diphosphate(3-) + AMP + Ala-tRNA(Ala) ⇌ ATP + L-alanine zwitterion + tRNA(Ala) in the intracellular. L-Alanine:tRNA(Ala) ligase (AMP-forming) (EC 6.1.1.7), encoded by H375_6610.
- H(+) + ATP + L-lysinium(1+) + MNXM95609 ⇌ diphosphate(3-) + AMP + L-lysyl-tRNA(Lys) in the intracellular. L-Lysine:tRNALys ligase (AMP-forming) (EC 6.1.1.6), encoded by H375_2390.
- H(+) + diphosphate(3-) + AMP + Leu-tRNA(Leu) ⇌ L-leucine zwitterion + ATP + tRNA(Leu) in the intracellular. L-Leucine:tRNA(Leu) ligase (AMP-forming) (EC 6.1.1.4), encoded by H375_1880.
- H(+) + diphosphate(3-) + AMP + L-threonyl-tRNA(Thr) ⇌ L-threonine zwitterion + ATP + tRNA(Thr) in the intracellular. L-Threonine:tRNA(Thr) ligase (AMP-forming) (EC 6.1.1.3), encoded by H375_3970.
- H(+) + diphosphate(3-) + AMP + L-tryptophyl-tRNA(Trp) ⇌ ATP + tRNA(Trp) + L-tryptophan zwitterion in the intracellular. L-Tryptophan -tRNA(Trp) ligase (AMP-forming) (EC 6.1.1.2), encoded by H375_1420.
- H(+) + diphosphate(3-) + AMP + L-tyrosyl-tRNA(Tyr) ⇌ ATP + L-tyrosine zwitterion + tRNA(Tyr) in the intracellular. L-Tyrosine:tRNA(Tyr) ligase (AMP-forming) (EC 6.1.1.1), encoded by H375_580.
- H(+) + diphosphate(3-) + AMP + L-prolyl-tRNA(Pro) ⇌ L-proline + ATP + tRNA(Pro) in the intracellular. L-proline:tRNA(Pro) ligase (AMP-forming) (EC 6.1.1.15), encoded by H375_2270.